Geraniol degradation in Lactobacillus kalixensis DSM 16043
Subsystem of Lactobacillus kalixensis DSM 16043 (Tjmoutinho/Lactobacillus), a genome-scale metabolic model of Lactobacillus kalixensis DSM 16043. It holds 3 reactions and 1 gene.
The model file names no subsystems; reactions are grouped by the subsystem or pathway that their identifiers have in BiGG, VMH, KEGG or MetaCyc, so a group may be only a fragment of its pathway.

reaction | equation | compartment | EC | gene rule | PMID
rxn07875 | H2O + NAD + Geranial <=> NADH + 2 H+ + Geranic acid | cytosol | 1.2.1.-, 1.2.1.86 | 1423763_._3_._peg_._926 | -
rxn07876 | H2O + NAD + (R)-(+)-Citronellal <=> NADH + 2 H+ + Citronellate | cytosol | 1.2.1.- | 1423763_._3_._peg_._926 | -
rxn07885 | H2O + NAD + (S)-(-)-Citronellal <=> NADH + 2 H+ + Citronellate | cytosol | 1.2.1.- | 1423763_._3_._peg_._926 | -